ModelinRefCondition_acg5sa_c (bgoli/cbmpy-dev): Oxidative Phosphorylation
Organism: an organism or community that the file does not name
16 reactions.
The model file names no subsystems; reactions are grouped by the subsystem or pathway that their identifiers have in BiGG, VMH, KEGG or MetaCyc, so a group may be only a fragment of its pathway.

1. ATP synthase (four protons for one ATP) (periplasm), EC 3.6.3.14
   3 ADP [cytosol] + 3 Phosphate [cytosol] + 14 H+ [periplasm] → 3 ATP [cytosol] + 11 H+ [cytosol] + 3 H2O [cytosol]

2. NAD(P)H dehydrogenase (plastoquinone-8 & 3 protons) (tilacoide)
   4 H+ [cytosol] + NADPH [cytosol] + Plastoquinone [thylakoid lumen] → NADP+ [cytosol] + 3 H+ [thylakoid lumen] + Plastoquinol [thylakoid lumen]

3. NAD transhydrogenase, EC 1.6.1.1, 1.6.1.2, 1.6.1.3
   NAD+ + NADPH → NADH + NADP+  (cytosol)

4. thioredoxin reductase (NADPH), EC 1.6.4.5, 1.8.1.9
   H+ + NADPH + Oxidized thioredoxin → NADP+ + Reduced thioredoxin  (cytosol)

5. NAD(P)H dehydrogenase (plastoquinone-8 & 3 protons) (tilacoide)
   4 H+ [cytosol] + NADH [cytosol] + Plastoquinone [thylakoid lumen] → NAD+ [cytosol] + 3 H+ [thylakoid lumen] + Plastoquinol [thylakoid lumen]

6. Succinate dehyrdogenase
   Ubiquinone-8 [cytosol] + FADH2 [extracellular space] ⇌ Ubiquinol-8 [cytosol] + FAD [cytosol]

7. ATP synthetase(u)
   3 ADP [cytosol] + 3 Phosphate [cytosol] + 14 H+ [thylakoid lumen] → 3 ATP [cytosol] + 11 H+ [cytosol] + 3 H2O [cytosol]

8. NADH dehydrogenase 2 (plastoquinone-8) (tilacoide)
   H+ [cytosol] + NADH [cytosol] + Plastoquinone [thylakoid lumen] → NAD+ [cytosol] + Plastoquinol [thylakoid lumen]

9. NADH dehydrogenase (ubiquinone-8 )
   H+ + NADH + Ubiquinone-8 → NAD+ + Ubiquinol-8  (cytosol)

10. NAD(P)H dehydrogenase (plastoquinone-8 & 3 protons) (periplasm)
   4 H+ [cytosol] + NADPH [cytosol] + Plastoquinone [periplasm] → NADP+ [cytosol] + 3 H+ [periplasm] + Plastoquinol [periplasm]

11. cytochrome b6/f complex periplasm
   2 H+ [cytosol] + Plastoquinol [periplasm] + 2 Ferricytochrome c6 [periplasm] → 4 H+ [periplasm] + Plastoquinone [periplasm] + 2 Ferrocytochrome c6 [periplasm]

12. cytochrome c oxidase, synechocystis (2 protons)
   4 H+ [cytosol] + 2 Ferrocytochrome c6 [periplasm] + 0.5 O2 [periplasm] → 2 H+ [periplasm] + 2 Ferricytochrome c6 [periplasm] + H2O [periplasm]

13. NAD(P)H dehydrogenase (plastoquinone-8 & 3 protons) (periplasm)
   4 H+ [cytosol] + NADH [cytosol] + Plastoquinone [periplasm] → NAD+ [cytosol] + 3 H+ [periplasm] + Plastoquinol [periplasm]

14. cytochrome oxidase bd (plastocianine-8_ 2 protons) (periplasm)
   Plastoquinol + 0.5 O2 → Plastoquinone + H2O  (periplasm)

15. cytochrome b6/f complex periplasm
   2 H+ [cytosol] + 2 Plastocyanin(Cu2+) [periplasm] + Plastoquinol [periplasm] → 4 H+ [periplasm] + 2 Plastocyanin(Cu+) [periplasm] + Plastoquinone [periplasm]

16. cytochrome c oxidase, synechocystis (2 protons periplasm)
   4 H+ [cytosol] + 2 Plastocyanin(Cu+) [periplasm] + 0.5 O2 [periplasm] → 2 H+ [periplasm] + 2 Plastocyanin(Cu2+) [periplasm] + H2O [periplasm]